One subsystem of Model Exported from COBRA Toolbox (hongzhonglu/yeast_GEM_multi_omics_analysis), a genome-scale metabolic model of Saccharomyces cerevisiae S288C: 9 reactions.

1. lipid pseudoreaction - merge
   lipid backbone + lipid chain → lipid  (cytoplasm)
   Note: pseudo-reaction part of the SLIMEr formalism (PR #112); units in mg/gDWh

2. biomass pseudoreaction
   55.3 ATP + 55.3 H2O + lipid + protein + carbohydrate + RNA + DNA + cofactor + ion → 55.3 ADP + biomass + 55.3 H+ + 55.3 phosphate  (cytoplasm)

3. non-growth associated maintenance reaction
   ATP + H2O → ADP + H+ + phosphate  (cytoplasm)

4. protein pseudoreaction
   0.527012 Ala-tRNA(Ala) + 0.184592 Arg-tRNA(Arg) + 0.11682 Asn-tRNA(Asn) + 0.341731 Asp-tRNA(Asp) + 0.00758126 Cys-tRNA(Cys) + 0.12107 Gln-tRNA(Gln) + 0.34667 Glu-tRNA(Glu) + 0.333575 Gly-tRNA(Gly) + 0.0761572 His-tRNA(His) + 0.22135 Ile-tRNA(Ile) + 0.340467 Leu-tRNA(Leu) + 0.328751 Lys-tRNA(Lys) + 0.0582379 Met-tRNA(Met) + 0.153808 Phe-tRNA(Phe) + 0.189187 Pro-tRNA(Pro) + 0.212964 Ser-tRNA(Ser) + 0.219857 Thr-tRNA(Thr) + 0.0326224 Trp-tRNA(Trp) + 0.117165 Tyr-tRNA(Tyr) + 0.30394 Val-tRNA(Val) → 0.527012 tRNA(Ala) + 0.184592 tRNA(Arg) + 0.11682 tRNA(Asn) + 0.341731 tRNA(Asp) + 0.00758126 tRNA(Cys) + 0.12107 tRNA(Gln) + 0.34667 tRNA(Glu) + 0.333575 tRNA(Gly) + 0.0761572 tRNA(His) + 0.22135 tRNA(Ile) + 0.340467 tRNA(Leu) + 0.328751 tRNA(Lys) + 0.0582379 tRNA(Met) + 0.153808 tRNA(Phe) + 0.189187 tRNA(Pro) + 0.212964 tRNA(Ser) + 0.219857 tRNA(Thr) + 0.0326224 tRNA(Trp) + 0.117165 tRNA(Tyr) + 0.30394 tRNA(Val) + protein  (cytoplasm)

5. carbohydrate pseudoreaction
   0.748515 (1->3)-beta-D-glucan + 0.250092 (1->6)-beta-D-glucan + 0.361415 glycogen + 0.71094 mannan + 0.138276 trehalose → carbohydrate  (cytoplasm)

6. RNA pseudoreaction
   0.0445348 AMP + 0.0432762 CMP + 0.0445348 GMP + 0.0579921 UMP → RNA  (cytoplasm)

7. DNA pseudoreaction
   0.0036 dAMP + 0.0024 dCMP + 0.0024 dGMP + 0.0036 dTMP → DNA  (cytoplasm)

8. cofactor pseudoreaction
   0.00019 CoA + 1e-05 FAD + 0.00265 NAD + 0.00015 NADH + 0.00057 NADP(+) + 0.0027 NADPH + 0.00099 riboflavin + 1.2e-06 TDP + 6.34e-05 THF + 1e-06 heme a → cofactor  (cytoplasm)
   Note: added for BiomassUpdate (PR #174)

9. ion pseudoreaction
   3.04e-05 iron(2+) + 0.00363 potassium + 0.00397 sodium + 0.02 sulphate + 0.00129 chloride + 0.00273 Mn(2+) + 0.000748 Zn(2+) + 0.000217 Ca(2+) + 0.00124254 Mg(2+) + 0.000659 Cu2(+) → ion  (cytoplasm)
   Note: added for BiomassUpdate (PR #174)

Subsystem: Growth